544645.0 (lanl/friendlyNets): Porphyrin and chlorophyll metabolism
Organism: Butyricimonas virosa
34 reactions and 20 genes.
The model file names no subsystems; reactions are grouped by the subsystem or pathway that their identifiers have in BiGG, VMH, KEGG or MetaCyc, so a group may be only a fragment of its pathway.

1. ATP:cob(I)yrinic acid-a,c-diamide Cobeta-adenosyltransferase (rxn03535_c0), EC 2.5.1.17
   Cob(I)yrinate diamide + ATP + H+ → Triphosphate + Adenosyl cobyrinate diamide  (cytosol)
   Genes: QRO50990.1 or QRO51244.1

2. adenosylcobyric acid synthase (glutamine-hydrolysing) (rxn03540_c0), EC 6.3.5.10
   4 H2O + 4 ATP + 4 L-Glutamine + Adenosyl cobyrinate diamide → 4 ADP + 4 Phosphate + 4 L-Glutamate + 4 H+ + Adenosylcobyric acid  (cytosol)
   Genes: QRO50989.1

3. L-Glutamate:tRNA(Glu) ligase (AMP-forming) (rxn06937_c0), EC 6.1.1.17, 6.1.1.24
   tRNA-Glu + ATP + L-Glutamate → L-Glutamyl-tRNA-Glu + PPi + AMP + H+  (cytosol)
   Genes: QRO50591.1

4. adenosylcobyric acid:(R)-1-aminopropan-2-yl phosphate ligase (rxn04384_c0), EC 6.3.1.10
   (R)-1-Aminopropan-2-yl phosphate + Adenosylcobyric acid + ATP → Adenosyl cobinamide phosphate + ADP + Phosphate + H+  (cytosol)
   Genes: QRO50987.1

5. Adenosyl cobinamide phosphate guanyltransferase (rxn03537_c0), EC 2.7.7.62
   GTP + Adenosyl cobinamide phosphate → Adenosylcobinamide-GDP + PPi + H+  (cytosol)
   Genes: QRO51909.1

6. Adenosylcobalamin 5'-phosphate synthase (rxn03538_c0), EC 2.7.8.26
   alpha-Ribazole + Adenosylcobinamide-GDP ⇌ Calomide + H+ + GMP  (cytosol)
   Genes: QRO50993.1

7. adenosylcobyric acid:(R)-1-aminopropan-2-ol ligase (ADP-forming) (rxn05054_c0), EC 6.3.1.10
   1-Aminopropan-2-ol + ATP + Adenosylcobyric acid → ADP + Phosphate + H+ + Adenosyl cobinamide  (cytosol)
   Genes: QRO50987.1

8. Adenosyl cobinamide kinase (rxn03536_c0), EC 2.7.1.156
   Adenosyl cobinamide + ATP → ADP + H+ + Adenosyl cobinamide phosphate  (cytosol)
   Genes: QRO51909.1

9. rxn04413 (rxn04413_c0), EC 2.7.1.156
   GTP + Adenosyl cobinamide → GDP + H+ + Adenosyl cobinamide phosphate  (cytosol)
   Genes: QRO51909.1

10. L-threonine-O-3-phosphate carboxy-lyase (rxn04385_c0), EC 4.1.1.81
   L-Threonine phosphate + H+ → CO2 + (R)-1-Aminopropan-2-yl phosphate  (cytosol)
   Genes: QRO50988.1

11. hydrogenobyrinic-acid-a,c-diamide:cobalt cobalt-ligase (ADP-forming) (rxn03542_c0), EC 6.6.1.2
   Hydrogenobyrinate diamide + H2O + ATP + Co2+ → Cob(II)yrinate diamide + ADP + Phosphate + 2 H+  (cytosol)
   Genes: QRO50515.1

12. ATP:cobinamide Cobeta-adenosyltransferase (rxn05029_c0), EC 2.5.1.17
   Cobinamide + ATP + H+ → Triphosphate + Adenosyl cobinamide  (cytosol)
   Genes: QRO50990.1 or QRO51244.1

13. ATP:cob(I)alamin Co-beta-adenosyltransferase (rxn01084_c0), EC 2.5.1.17
   ATP + Cbl → Calomide + Triphosphate  (cytosol)
   Genes: QRO50990.1 or QRO51244.1

14. Fe(II):oxygen oxidoreductase (rxn00056_c0), EC 1.16.3.1
   O2 + 4 H+ + 4 Fe2+ → 4 fe3 + 2 H2O  (cytosol)
   Genes: QRO49387.1

15. Nicotinate-nucleotide:dimethylbenzimidazole phospho-D-ribosyltransferase (rxn02897_c0), EC 2.4.2.21
   Dimethylbenzimidazole + Nicotinate ribonucleotide ⇌ H+ + Niacin + alpha-Ribazole 5'-phosphate  (cytosol)
   Genes: QRO50992.1

16. alpha-ribazole 5-phosphate phosphatase (rxn03150_c0), EC 3.1.3.73
   alpha-Ribazole 5'-phosphate + H2O → alpha-Ribazole + Phosphate  (cytosol)
   Genes: QRO51003.1

17. precorrin-3B C17-methyltransferase (rxn04047_c0), EC 2.1.1.131
   Cobalt-precorrin 3 + S-Adenosyl-L-methionine ⇌ S-Adenosyl-homocysteine + Cobalt-precorrin 4  (cytosol)
   Genes: QRO50976.1

18. cobalt-precorrin-4 methyltransferase (rxn04048_c0), EC 2.1.1.133
   S-Adenosyl-L-methionine + Cobalt-precorrin 4 ⇌ S-Adenosyl-homocysteine + Cobalt-precorrin 5 + H+  (cytosol)
   Genes: QRO50974.1

19. S-adenosyl-L-methionine:cobalt-precorrin-5B (C1)-methyltransferase (rxn07587_c0), EC 2.1.1.195
   S-Adenosyl-L-methionine + Cobalt-precorrin 5B ⇌ Cobalt-precorrin 6 + S-Adenosyl-homocysteine + H+  (cytosol)
   Genes: QRO50973.1

20. rxn07588 (rxn07588_c0), EC 2.1.1.-, 2.1.1.132
   Cobalt-precorrin 6B + S-Adenosyl-L-methionine ⇌ S-Adenosyl-homocysteine + H+ + Cobalt-precorrin 7  (cytosol)
   Genes: QRO50975.1

21. S-adenosyl-L-methionine:cobalt-precorrin-7 C5-methyltransferase (rxn39860_c0), EC 2.1.1.289
   S-Adenosyl-L-methionine + Cobalt-precorrin 7 ⇌ S-Adenosyl-homocysteine + H+ + Cobalt-precorrin 8  (cytosol)
   Genes: QRO50975.1

22. S-adenosyl-L-methionine:cobalt-factor-II C20-methyltransferase (rxn14270_c0), EC 2.1.1.151
   S-Adenosyl-L-methionine + Cobalt-precorrin 2 ⇌ Cobalt-factor III + S-Adenosyl-homocysteine + H+  (cytosol)
   Genes: QRO50968.1

23. precorrin-8X methylmutase (rxn04052_c0), EC 5.4.1.2, 5.4.99.60
   Cobalt-precorrin 8 + 2 H+ ⇌ Cobyrinate  (cytosol)
   Genes: QRO50976.1

24. cobyrinate:L-glutamine amido-ligase (ADP-forming) (rxn06979_c0), EC 6.3.5.11
   2 H2O + 2 ATP + 2 L-Glutamine + Cobyrinate → 2 ADP + 2 Phosphate + 2 L-Glutamate + 2 H+ + Cob(II)yrinate diamide  (cytosol)
   Genes: QRO50985.1

25. S-adenosyl-L-methionine:precorrin-7 C15-methyltransferase (C-12-decarboxylating) (rxn07589_c0), EC 2.1.1.196
   Cobalt-precorrin 7 + S-Adenosyl-L-methionine → CO2 + S-Adenosyl-homocysteine + Cobalt-precorrin 8  (cytosol)
   Genes: QRO50975.1

26. precorrin-6A reductase (rxn04050_c0), EC 1.3.1.54
   NADPH + H+ + Cobalt-precorrin 6 ⇌ NADP + Cobalt-precorrin 6B  (cytosol)
   Genes: QRO50973.1

27. cobalt-precorrin 5A acylhydrolase (rxn07586_c0), EC 3.7.1.12
   H2O + Cobalt-precorrin 5 ⇌ Cobalt-precorrin 5B + Acetaldehyde  (cytosol)
   Genes: QRO50974.1

28. 5-aminolevulinate hydro-lyase (adding 5-aminolevulinate and cyclizing; porphobilinogen-forming) (rxn00029_c0), EC 4.2.1.24
   2 5-Aminolevulinate → 2 H2O + H+ + Porphobilinogen  (cytosol)

29. porphobilinogen:(4-[2-carboxyethyl]-3-[carboxymethyl]pyrrol-2-yl)methyltransferase (hydrolysing) (rxn00060_c0), EC 2.5.1.61, 4.3.1.8
   4 Porphobilinogen + H2O → 4 NH3 + Hydroxymethylbilane  (cytosol)

30. Hydroxymethylbilane hydro-lyase(cyclizing) (rxn02264_c0), EC 4.2.1.75
   Hydroxymethylbilane ⇌ UroporphyrinogenIII + H2O  (cytosol)
   Genes: QRO50612.1

31. S-Adenosyl-L-methionine:uroporphyrin-III C-methyltransferase (rxn02287_c0), EC 2.1.1.107
   2 S-Adenosyl-L-methionine + UroporphyrinogenIII → 2 S-Adenosyl-homocysteine + H+ + Precorrin 2  (cytosol)

32. S-Adenosyl-L-methionine:uroporphyrin-III C-methyltransferase (rxn02774_c0), EC 1.3.1.76
   Precorrin 2 + NAD → NADH + 2 H+ + Sirohydrochlorin  (cytosol)

33. sirohydrochlorin cobalt-lyase (rxn04045_c0), EC 4.99.1.3
   Co2+ + Sirohydrochlorin ⇌ Cobalt-precorrin 2 + 2 H+  (cytosol)
   Genes: QRO50978.1

34. S-Adenosyl-L-methionine:uroporphyrin-III C-methyltransferase (rxn02056_c0), EC 4.99.1.4
   Sirohydrochlorin + Fe2+ → 2 H+ + Siroheme  (cytosol)